output_pathwaytools_sf301 (PaulineGHG/aucomana): tRNA splicing I
Organism: an organism or community that the file does not name
3 reactions and 1 gene.

reaction | equation | compartment | EC | gene rule | PMID
putative tRNA ligase | a 5'-half-tRNA molecule with a 2',3'-cyclic phosphate end + H2O => a 5' half-tRNA molecule with a 2' phosphate on its 3' end + H+ | cytosol | - | SF0633 | -
putative tRNA ligase | a 5' half-tRNA molecule with a 2' phosphate on its 3' end + a 3' half-tRNA molecule with a phosphate on its 5' end + ATP => a 2'-phospho-[ligated tRNA] + AMP + diphosphate | cytosol | - | SF0633 | -
putative tRNA ligase | ATP + a 3'-half-tRNA molecule with a 5'-OH end => a 3' half-tRNA molecule with a phosphate on its 5' end + ADP + H+ | cytosol | - | SF0633 | -